Pathway: 2-Oxocarboxylic acid metabolism - Halorubrum sp. PV6
KEGG pathway halp01210
Organism: Halorubrum sp. PV6 (Prokaryotes > Archaea > Methanobacteriota > Halorubrum)
Genes are placed on KEGG's reference pathway by orthology. The organism may not use every step.
Only part of this genome's gene assignments is listed here.
Class: Pathway map

2-Oxocarboxylic acids, also called 2-oxo acids and alpha-keto acids, are the most elementary set of metabolites that includes pyruvate (2-oxopropanoate), 2-oxobutanoate, oxaloacetate (2-oxosuccinate) and 2-oxoglutarate. This diagram illustrates the architecture of chain extension and modification reaction modules for 2-oxocarboxylic acids. The chain extension module RM001 is a tricarboxylic pathway where acetyl-CoA derived carbon is used to extend the chain length by one. The chain modification modules RM002 (including RM032) and RM033, together with a reductive amination step (RC00006 or RC00036), generate basic and branched-chain amino acids, respectively. The modification module RM030 is used in the biosynthesis of glucosinolates, a class of plant secondary metabolites, for conversion to oxime followed by addition of thio-glucose moiety. Furthermore, the chain extension from 2-oxoadipate to 2-oxosuberate is followed by coenzyme B biosynthesis in methonogenic archaea.

## Valine/isoleucine biosynthesis, pyruvate => valine / 2-oxobutanoate => isoleucine (module M00019, complete in this genome)
1. Pyruvate => (S)-2-Acetolactate. (S)-2-Acetolactate + CO2 <=> 2 Pyruvate (R00226, EC 2.2.1.6). Catalysed by acetolactate synthase I/II/III large subunit: ilvB (DOS48_03775), DOS48_07390, DOS48_13870; acetolactate synthase I/III small subunit: DOS48_03780.
2. (S)-2-Acetolactate <=> 3-Hydroxy-3-methyl-2-oxobutanoic acid (R05071, EC 1.1.1.86). Catalysed by ketol-acid reductoisomerase: DOS48_03785.
3. 3-Hydroxy-3-methyl-2-oxobutanoic acid => (R)-2,3-Dihydroxy-3-methylbutanoate. (R)-2,3-Dihydroxy-3-methylbutanoate + NADP+ <=> 3-Hydroxy-3-methyl-2-oxobutanoic acid + NADPH + H+ (R04440, EC 1.1.1.86). Catalysed by ketol-acid reductoisomerase: DOS48_03785.
Alternative to steps 2-3: (S)-2-Acetolactate => (R)-2,3-Dihydroxy-3-methylbutanoate. (R)-2,3-Dihydroxy-3-methylbutanoate + NADP+ <=> (S)-2-Acetolactate + NADPH + H+ (R04439, EC 1.1.1.86). Catalysed by ketol-acid reductoisomerase: DOS48_03785.
4. (R)-2,3-Dihydroxy-3-methylbutanoate => 3-Methyl-2-oxobutanoic acid. (R)-2,3-Dihydroxy-3-methylbutanoate <=> 3-Methyl-2-oxobutanoic acid + H2O (R04441, EC 4.2.1.9). Catalysed by dihydroxy-acid dehydratase: ilvD (DOS48_06030).
5. 3-Methyl-2-oxobutanoic acid <=> L-Valine. L-Valine + 2-Oxoglutarate <=> 3-Methyl-2-oxobutanoic acid + L-Glutamate (R01214, EC 2.6.1.42). Catalysed by branched-chain amino acid aminotransferase: DOS48_01335, DOS48_02380.
6. New starting compound: 2-Oxobutanoate => (S)-2-Aceto-2-hydroxybutanoate. Pyruvate + 2-Oxobutanoate <=> (S)-2-Aceto-2-hydroxybutanoate + CO2 (R08648, EC 2.2.1.6). Catalysed by acetolactate synthase I/II/III large subunit: ilvB, DOS48_07390, DOS48_13870; acetolactate synthase I/III small subunit: DOS48_03780.
7. (S)-2-Aceto-2-hydroxybutanoate <=> (R)-3-Hydroxy-3-methyl-2-oxopentanoate (R05069, EC 1.1.1.86). Catalysed by ketol-acid reductoisomerase: DOS48_03785.
8. (R)-3-Hydroxy-3-methyl-2-oxopentanoate => (R)-2,3-Dihydroxy-3-methylpentanoate. (R)-2,3-Dihydroxy-3-methylpentanoate + NADP+ <=> (R)-3-Hydroxy-3-methyl-2-oxopentanoate + NADPH + H+ (R05068, EC 1.1.1.86). Catalysed by ketol-acid reductoisomerase: DOS48_03785.
9. (R)-2,3-Dihydroxy-3-methylpentanoate => (S)-3-Methyl-2-oxopentanoic acid. (R)-2,3-Dihydroxy-3-methylpentanoate <=> (S)-3-Methyl-2-oxopentanoic acid + H2O (R05070, EC 4.2.1.9). Catalysed by dihydroxy-acid dehydratase: ilvD.
10. (S)-3-Methyl-2-oxopentanoic acid <=> L-Isoleucine. L-Isoleucine + 2-Oxoglutarate <=> (S)-3-Methyl-2-oxopentanoic acid + L-Glutamate (R02199, EC 2.6.1.42). Catalysed by branched-chain amino acid aminotransferase: DOS48_01335, DOS48_02380.

## Citrate cycle, first carbon oxidation, oxaloacetate => 2-oxoglutarate (module M00010, complete in this genome)
1. Oxaloacetate + Acetyl-CoA => Citrate. Citrate + CoA <=> Acetyl-CoA + H2O + Oxaloacetate (R00351, EC 2.3.3.1, 2.3.3.5). Catalysed by citrate synthase: DOS48_03430.
2. Citrate => Isocitrate. Citrate <=> cis-Aconitate + H2O (R01325, EC 4.2.1.3). Catalysed by aconitate hydratase: DOS48_00505. Then: Isocitrate <=> cis-Aconitate + H2O (R01900, EC 4.2.1.3). Catalysed by aconitate hydratase: DOS48_00505. Alternatively: Citrate <=> Isocitrate (R01324, EC 4.2.1.3). Catalysed by aconitate hydratase: DOS48_00505.
3. Isocitrate => 2-Oxoglutarate. Isocitrate + NADP+ <=> Oxalosuccinate + NADPH + H+ (R01899, EC 1.1.1.42). Catalysed by isocitrate dehydrogenase: DOS48_11765. Then: Oxalosuccinate <=> 2-Oxoglutarate + CO2 (R00268, EC 1.1.1.42). Catalysed by isocitrate dehydrogenase: DOS48_11765. Alternatively: Isocitrate + NADP+ <=> 2-Oxoglutarate + CO2 + NADPH + H+ (R00267, EC 1.1.1.42). Catalysed by isocitrate dehydrogenase: DOS48_11765.

## Ornithine biosynthesis, mediated by LysW, glutamate => ornithine (module M00763, complete in this genome)
1. L-Glutamate => LysW-L-glutamate. L-Glutamate + alpha-Aminoadipate carrier protein LysW + ATP <=> LysW-L-glutamate + ADP + Orthophosphate (R10929, EC 6.3.2.60). Catalysed by glutamate---[amino group carrier protein] ligase: lysX (DOS48_13135).
2. LysW-L-glutamate => LysW-L-glutamyl 5-phosphate. LysW-L-glutamate + ATP <=> LysW-L-glutamyl 5-phosphate + ADP (R10930, EC 2.7.2.19). Catalysed by [amino group carrier protein]-L-2-aminoadipate/L-glutamate 6-kinase: DOS48_13125.
3. LysW-L-glutamyl 5-phosphate => LysW-L-glutamate 5-semialdehyde. LysW-L-glutamyl 5-phosphate + NADPH + H+ <=> LysW-L-glutamate 5-semialdehyde + NADP+ + Orthophosphate (R10931, EC 1.2.1.106). Catalysed by [amino group carrier protein]-6-phospho-L-2-aminoadipate/5-phospho-L-glutamate reductase: DOS48_13130.
4. LysW-L-glutamate 5-semialdehyde => LysW-L-ornithine. LysW-L-glutamate 5-semialdehyde + L-Glutamate <=> LysW-L-ornithine + 2-Oxoglutarate (R10932, EC 2.6.1.-). Catalysed by [amino-group carrier protein]-gamma-(L-lysyl/L-ornithyl)-L-glutamate aminotransferase: DOS48_13120.
5. LysW-L-ornithine => L-Ornithine. LysW-L-ornithine + H2O <=> L-Ornithine + alpha-Aminoadipate carrier protein LysW (R10933, EC 3.5.1.132). Catalysed by [amino group carrier protein]-lysine/ornithine hydrolase: DOS48_13115.

## Isoleucine biosynthesis, pyruvate => 2-oxobutanoate (module M00535, complete in this genome)
1. Pyruvate => (R)-2-Methylmalate. Acetyl-CoA + Pyruvate + H2O <=> (R)-2-Methylmalate + CoA (R07399, EC 2.3.3.21). Catalysed by (R)-citramalate synthase: DOS48_02790.
2. (R)-2-Methylmalate => 2-Methylmaleate. (R)-2-Methylmalate <=> 2-Methylmaleate + H2O (R03896, EC 4.2.1.35). Catalysed by 3-isopropylmalate/(R)-2-methylmalate dehydratase large subunit: leuC (DOS48_03790), DOS48_11115; 3-isopropylmalate/(R)-2-methylmalate dehydratase small subunit: DOS48_03795, DOS48_11110.
3. 2-Methylmaleate => D-erythro-3-Methylmalate. 2-Methylmaleate + H2O <=> D-erythro-3-Methylmalate (R03898, EC 4.2.1.35). Catalysed by 3-isopropylmalate/(R)-2-methylmalate dehydratase large subunit: leuC, DOS48_11115; 3-isopropylmalate/(R)-2-methylmalate dehydratase small subunit: DOS48_03795, DOS48_11110.
4. D-erythro-3-Methylmalate => 2-Oxobutanoate. 2-Oxobutanoate + CO2 + NADH + H+ <=> D-erythro-3-Methylmalate + NAD+ (R00994, EC 1.1.1.85). Catalysed by 3-isopropylmalate dehydrogenase: DOS48_03800.

## Leucine biosynthesis, 2-oxoisovalerate => 2-oxoisocaproate (module M00432, complete in this genome)
1. 3-Methyl-2-oxobutanoic acid + Acetyl-CoA => alpha-Isopropylmalate. alpha-Isopropylmalate + CoA <=> Acetyl-CoA + 3-Methyl-2-oxobutanoic acid + H2O (R01213, EC 2.3.3.13). Catalysed by 2-isopropylmalate synthase: DOS48_03770.
2. alpha-Isopropylmalate => (2R,3S)-3-Isopropylmalate. alpha-Isopropylmalate <=> 2-Isopropylmaleate + H2O (R03968, EC 4.2.1.33). Catalysed by 3-isopropylmalate/(R)-2-methylmalate dehydratase large subunit: leuC, DOS48_11115; 3-isopropylmalate/(R)-2-methylmalate dehydratase small subunit: DOS48_03795, DOS48_11110. Then: (2R,3S)-3-Isopropylmalate <=> 2-Isopropylmaleate + H2O (R04001, EC 4.2.1.33). Catalysed by 3-isopropylmalate/(R)-2-methylmalate dehydratase large subunit: leuC, DOS48_11115; 3-isopropylmalate/(R)-2-methylmalate dehydratase small subunit: DOS48_03795, DOS48_11110.
3. (2R,3S)-3-Isopropylmalate => 4-Methyl-2-oxopentanoate. (2R,3S)-3-Isopropylmalate + NAD+ <=> (2S)-2-Isopropyl-3-oxosuccinate + NADH + H+ (R04426, EC 1.1.1.85). Catalysed by 3-isopropylmalate dehydrogenase: DOS48_03800. Then: 4-Methyl-2-oxopentanoate + CO2 <=> (2S)-2-Isopropyl-3-oxosuccinate (R01652). Non-enzymatic.

## Lysine biosynthesis, mediated by LysW, 2-aminoadipate => lysine (module M00031, partly present)
1. L-2-Aminoadipate => LysW-gamma-L-alpha-aminoadipate. Reaction R09775.
2. LysW-gamma-L-alpha-aminoadipate => LysW-gamma-L-alpha-aminoadipyl 6-phosphate. LysW-gamma-L-alpha-aminoadipate + ATP <=> LysW-gamma-L-alpha-aminoadipyl 6-phosphate + ADP (R09776, EC 2.7.2.17). Catalysed by [amino group carrier protein]-L-2-aminoadipate/L-glutamate 6-kinase: DOS48_13125.
3. LysW-gamma-L-alpha-aminoadipyl 6-phosphate => LysW-gamma-L-alpha-aminoadipate 6-semialdehyde. LysW-gamma-L-alpha-aminoadipyl 6-phosphate + NADPH + H+ <=> LysW-gamma-L-alpha-aminoadipate 6-semialdehyde + NADP+ + Orthophosphate (R09777, EC 1.2.1.103). Catalysed by [amino group carrier protein]-6-phospho-L-2-aminoadipate/5-phospho-L-glutamate reductase: DOS48_13130.
4. LysW-gamma-L-alpha-aminoadipate 6-semialdehyde => LysW-gamma-L-lysine. LysW-gamma-L-alpha-aminoadipate 6-semialdehyde + L-Glutamate <=> LysW-gamma-L-lysine + 2-Oxoglutarate (R09778, EC 2.6.1.118). Catalysed by [amino-group carrier protein]-gamma-(L-lysyl/L-ornithyl)-L-glutamate aminotransferase: DOS48_13120.
5. LysW-gamma-L-lysine => L-Lysine. LysW-gamma-L-lysine + H2O <=> L-Lysine + alpha-Aminoadipate carrier protein LysW (R09779, EC 3.5.1.130). Catalysed by [amino group carrier protein]-lysine/ornithine hydrolase: DOS48_13115.

## Further reactions
N-Acetylornithine => L-Ornithine. N-Acetylornithine + H2O <=> Acetate + L-Ornithine (R00669, EC 3.5.1.16). Catalysed by acetylornithine deacetylase: DOS48_05860, DOS48_13340.
L-Aspartate => 4-Phospho-L-aspartate. ATP + L-Aspartate <=> ADP + 4-Phospho-L-aspartate (R00480, EC 2.7.2.4). Catalysed by aspartate kinase: DOS48_13660.
4-Phospho-L-aspartate => L-Aspartate 4-semialdehyde. L-Aspartate 4-semialdehyde + Orthophosphate + NADP+ <=> 4-Phospho-L-aspartate + NADPH + H+ (R02291, EC 1.2.1.11). Catalysed by aspartate-semialdehyde dehydrogenase: asd (DOS48_08580).
Links 2-Oxoglutarate + L-Phenylalanine and L-Glutamate + Phenylpyruvate. L-Phenylalanine + 2-Oxoglutarate <=> Phenylpyruvate + L-Glutamate (R00694, EC 2.6.1.1). Catalysed by aspartate aminotransferase: DOS48_03525, DOS48_05845, DOS48_06860.
Links 2-Oxoglutarate + L-Tyrosine and L-Glutamate + 3-(4-Hydroxyphenyl)pyruvate. L-Tyrosine + 2-Oxoglutarate <=> 3-(4-Hydroxyphenyl)pyruvate + L-Glutamate (R00734, EC 2.6.1.1). Catalysed by aspartate aminotransferase: DOS48_03525, DOS48_05845, DOS48_06860.
2-Oxoglutarate => Succinyl-CoA. 2 Reduced ferredoxin + Succinyl-CoA + CO2 + 2 H+ <=> 2 Oxidized ferredoxin + 2-Oxoglutarate + CoA (R01197, EC 1.2.7.11, 1.2.7.3). Catalysed by 2-oxoglutarate/2-oxoacid ferredoxin oxidoreductase subunit alpha: DOS48_03535; 2-oxoglutarate/2-oxoacid ferredoxin oxidoreductase subunit beta: DOS48_03540.
2-Oxoglutarate => Succinyl-CoA. 2-Oxoglutarate + CoA + NAD+ <=> Succinyl-CoA + CO2 + NADH + H+ (R08549, EC 1.2.1.105). Catalysed by dihydrolipoyl dehydrogenase: lpdA (DOS48_00730).
2-Oxoadipate => Glutaryl-CoA. 2-Oxoadipate + CoA + NAD+ <=> Glutaryl-CoA + CO2 + NADH + H+ (R01933, EC 1.2.1.-). Catalysed by dihydrolipoyl dehydrogenase: lpdA.
Pyruvate => Acetyl-CoA. Pyruvate + CoA + NAD+ <=> Acetyl-CoA + CO2 + NADH + H+ (R00209, EC 1.2.1.104). Catalysed by pyruvate dehydrogenase E1 component subunit alpha: pdhA (DOS48_00715), DOS48_03460; pyruvate dehydrogenase E1 component subunit beta: DOS48_00720; dihydrolipoyl dehydrogenase: lpdA; pyruvate dehydrogenase E2 component (dihydrolipoyllysine-residue acetyltransferase): DOS48_00725.
Pyruvate => Acetyl-CoA. 2 Reduced ferredoxin + Acetyl-CoA + CO2 + 2 H+ <=> 2 Oxidized ferredoxin + Pyruvate + CoA (R01196, EC 1.2.7.1, 1.2.7.11). Catalysed by pyruvate ferredoxin oxidoreductase alpha subunit: DOS48_03680; pyruvate ferredoxin oxidoreductase beta subunit: DOS48_03685; 2-oxoglutarate/2-oxoacid ferredoxin oxidoreductase subunit alpha: DOS48_03535; 2-oxoglutarate/2-oxoacid ferredoxin oxidoreductase subunit beta: DOS48_03540.
3-Methyl-2-oxobutanoic acid => 2-Methylpropanoyl-CoA. 3-Methyl-2-oxobutanoic acid + CoA + NAD+ <=> 2-Methylpropanoyl-CoA + CO2 + NADH + H+ (R01210, EC 1.2.1.25). Catalysed by dihydrolipoyl dehydrogenase: lpdA.
2-Oxobutanoate => Propanoyl-CoA. 2 Oxidized ferredoxin + 2-Oxobutanoate + CoA <=> 2 Reduced ferredoxin + Propanoyl-CoA + CO2 + 2 H+ (R01199, EC 1.2.7.1). Catalysed by pyruvate ferredoxin oxidoreductase alpha subunit: DOS48_03680; pyruvate ferredoxin oxidoreductase beta subunit: DOS48_03685.
2-Oxobutanoate <=> (S)-2-Aminobutanoate. (S)-2-Aminobutanoate + 2-Oxoglutarate <=> 2-Oxobutanoate + L-Glutamate (R10991, EC 2.6.1.42). Catalysed by branched-chain amino acid aminotransferase: DOS48_01335, DOS48_02380.
(S)-3-Methyl-2-oxopentanoic acid => (S)-2-Methylbutanoyl-CoA. (S)-3-Methyl-2-oxopentanoic acid + CoA + NAD+ <=> (S)-2-Methylbutanoyl-CoA + CO2 + NADH + H+ (R03171, EC 1.2.1.25). Catalysed by dihydrolipoyl dehydrogenase: lpdA.
Oxaloacetate <=> L-Aspartate. L-Aspartate + 2-Oxoglutarate <=> Oxaloacetate + L-Glutamate (R00355, EC 2.6.1.1). Catalysed by aspartate aminotransferase: DOS48_03525, DOS48_05845, DOS48_06860.
alpha-Isopropylmalate => (2R,3S)-3-Isopropylmalate. (2R,3S)-3-Isopropylmalate <=> alpha-Isopropylmalate (R10170, EC 4.2.1.33). Catalysed by 3-isopropylmalate/(R)-2-methylmalate dehydratase large subunit: leuC, DOS48_11115; 3-isopropylmalate/(R)-2-methylmalate dehydratase small subunit: DOS48_03795, DOS48_11110.
(2R,3S)-3-Isopropylmalate => 4-Methyl-2-oxopentanoate. (2R,3S)-3-Isopropylmalate + NAD+ <=> 4-Methyl-2-oxopentanoate + CO2 + NADH + H+ (R10052, EC 1.1.1.85). Catalysed by 3-isopropylmalate dehydrogenase: DOS48_03800.
4-Methyl-2-oxopentanoate <=> L-Leucine. L-Leucine + 2-Oxoglutarate <=> 4-Methyl-2-oxopentanoate + L-Glutamate (R01090, EC 2.6.1.42). Catalysed by branched-chain amino acid aminotransferase: DOS48_01335, DOS48_02380.
4-Methyl-2-oxopentanoate => 3-Methylbutanoyl-CoA. 4-Methyl-2-oxopentanoate + CoA + NAD+ <=> 3-Methylbutanoyl-CoA + CO2 + NADH + H+ (R01651, EC 1.2.1.25). Catalysed by dihydrolipoyl dehydrogenase: lpdA.
L-Alanine <=> Pyruvate. L-Alanine + Glyoxylate <=> Pyruvate + Glycine (R00369, EC 2.6.1.44). Catalysed by alanine-glyoxylate transaminase / serine-glyoxylate transaminase / serine-pyruvate transaminase: DOS48_04325.
2-(2'-Methylthio)ethylmalic acid <=> 3-(2'-Methylthio)ethylmalic acid (R08620, EC 4.2.1.170). Catalysed by 3-isopropylmalate/(R)-2-methylmalate dehydratase large subunit: leuC, DOS48_11115.
Links 2-Oxo-5-methylthiopentanoic acid and Homomethionine. 2-Oxo-5-methylthiopentanoic acid + L-Amino acid <=> Homomethionine + 2-Oxo acid (R08622, EC 2.6.1.-). Catalysed by branched-chain amino acid aminotransferase: DOS48_01335, DOS48_02380.
2-(3'-Methylthio)propylmalic acid <=> 3-(3'-Methylthio)propylmalic acid (R08624, EC 4.2.1.170). Catalysed by 3-isopropylmalate/(R)-2-methylmalate dehydratase large subunit: leuC, DOS48_11115.
Links 2-Oxo-6-methylthiohexanoic acid and Dihomomethionine. 2-Oxo-6-methylthiohexanoic acid + L-Amino acid <=> Dihomomethionine + 2-Oxo acid (R08626, EC 2.6.1.-). Catalysed by branched-chain amino acid aminotransferase: DOS48_01335, DOS48_02380.
2-(4'-Methylthio)butylmalic acid <=> 3-(4'-Methylthio)butylmalic acid (R08628, EC 4.2.1.170). Catalysed by 3-isopropylmalate/(R)-2-methylmalate dehydratase large subunit: leuC, DOS48_11115.
2-(5'-Methylthio)pentylmalic acid <=> 3-(5'-Methylthio)pentylmalic acid (R08634, EC 4.2.1.170). Catalysed by 3-isopropylmalate/(R)-2-methylmalate dehydratase large subunit: leuC, DOS48_11115.
2-(6'-Methylthio)hexylmalic acid <=> 3-(6'-Methylthio)hexylmalic acid (R08641, EC 4.2.1.170). Catalysed by 3-isopropylmalate/(R)-2-methylmalate dehydratase large subunit: leuC, DOS48_11115.
2-(7'-Methylthio)heptylmalic acid <=> 3-(7'-Methylthio)heptylmalic acid (R08645, EC 4.2.1.170). Catalysed by 3-isopropylmalate/(R)-2-methylmalate dehydratase large subunit: leuC, DOS48_11115.

## Modules complete in this genome
Valine/isoleucine biosynthesis, pyruvate => valine / 2-oxobutanoate => isoleucine (M00019)
Citrate cycle, first carbon oxidation, oxaloacetate => 2-oxoglutarate (M00010)
Citrate cycle, second carbon oxidation, 2-oxoglutarate => oxaloacetate (M00011)
Ornithine biosynthesis, mediated by LysW, glutamate => ornithine (M00763)
Isoleucine biosynthesis, pyruvate => 2-oxobutanoate (M00535)
Leucine biosynthesis, 2-oxoisovalerate => 2-oxoisocaproate (M00432)
Pyruvate oxidation, pyruvate => acetyl-CoA (M00307)
